One subsystem of AGORA2 Staphylococcus aureus subsp aureus IS 88, a genome-scale metabolic model of Staphylococcus aureus subsp aureus IS 88, version 2.01: 22 reactions and 26 genes.

1. aldehyde dehydrogenase (aminoacetaldehyde, nad[c]), EC 1.2.1.3
   Aminoacetaldehyde + H2O + NAD+ <-> Glycine + 2 H+ + NADH  (cytosol)
   Genes: IS88_RS06265 or IS88_RS15695
   MetaNetX MNXR27865

2. acetoin dehydrogenase, EC 1.1.1.5
   (R)-Acetoin + NAD+ -> Diacetyl + H+ + NADH  (cytosol)
   Genes: IS88_RS11885
   MetaNetX MNXR15024

3. 2-Oxogluterate synthase, EC 1.2.4.2, 1.8.1.4, 2.3.1.61
   CO2 + NADH + Succinyl-CoA -> 2-Oxoglutarate + CoA + NAD+  (cytosol)
   Genes: IS88_RS09065 or IS88_RS09070
   MetaNetX MNXR595

4. alcohol dehydrogenase (glycerol), EC 1.1.1.1
   D-Glyceraldehyde + H+ + NADH <-> Glycerol + NAD+  (cytosol)
   Genes: IS88_RS05525 or IS88_RS06860
   MetaNetX MNXR68334

5. Dihydroxyacetone phosphotransferase, EC 2.7.1.121
   glycerone + Phosphoenolpyruvate -> Dihydroxyacetone phosphate + Pyruvate  (cytosol)
   Genes: IS88_RS17820 or IS88_RS17820 or IS88_RS17825 or IS88_RS17830
   MetaNetX MNXR1539

6. D-Lactate Dehydrogenase, EC 1.1.1.28
   D-lactate + NAD+ <-> H+ + NADH + Pyruvate  (cytosol)
   Genes: IS88_RS12920 or IS88_RS13670
   Rhea 16372; KEGG R00704; MetaNetX MNXR101037

7. pyruvate formate lyase, EC 2.3.1.54
   CoA + Pyruvate -> Acetyl-CoA + Formate  (cytosol)
   Genes: IS88_RS05195 or IS88_RS05190
   MetaNetX MNXR4175

8. acetaldehyde dehydrogenase (acetylating), EC 1.2.1.10
   Acetaldehyde + CoA + NAD+ <-> Acetyl-CoA + H+ + NADH  (cytosol)
   Genes: IS88_RS05525
   MetaNetX MNXR353

9. Acetyl-CoA:carbon-dioxide ligase (ADP-forming), EC 6.4.1.2
   Acetyl-CoA + Carboxybiotin-carboxyl-carrier protein -> Holocarboxylase (biotin covalent bound to Lys residue of apoC) + Malonyl-CoA  (cytosol)
   Genes: IS88_RS07895 and IS88_RS07900
   MetaNetX MNXR48676

10. phosphotransacetylase, EC 2.3.1.8
   Acetyl-CoA + phosphate <-> Acetyl phosphate + CoA  (cytosol)
   Genes: IS88_RS06735
   MetaNetX MNXR4502

11. acetate kinase, EC 2.7.2.1
   Acetate + ATP <-> Acetyl phosphate + ADP  (cytosol)
   Genes: IS88_RS08530
   MetaNetX MNXR390

12. acylphosphatase (2), EC 3.6.1.7
   Acetyl phosphate + H2O -> Acetate + H+ + phosphate  (cytosol)
   Genes: IS88_RS08160
   MetaNetX MNXR461

13. pyruvate oxidase, EC 1.2.2.2
   H2O + Pyruvate + Ubiquinone-8 -> Acetate + CO2 + Ubiquinol-8  (cytosol)
   Genes: IS88_RS12195 or IS88_RS12195
   MetaNetX MNXR55841

14. pyruvate decarboxylase, EC 4.1.1.1
   H+ + Pyruvate -> Acetaldehyde + CO2  (cytosol)
   Genes: IS88_RS05345
   MetaNetX MNXR4550

15. Hydroxyacylglutathione Hydrolase, EC 3.1.2.6
   H2O + (R)-S-lactoylglutathionate(1-) -> Reduced glutathione + H+ + D-lactate  (cytosol)
   Genes: IS88_RS07330
   Rhea 25248; KEGG R01736; MetaNetX MNXR100353

16. D-Lactate dehydrogenase irreversible, EC 1.1.2.4, 1.1.2.5
   2 Ferricytochrome c + D-lactate -> 2 Ferrocytochrome C + 2 H+ + Pyruvate  (cytosol)
   Genes: IS88_RS13670 or IS88_RS12920
   MetaNetX MNXR68632

17. D-lactate dehydrogenase, EC 1.1.2.4
   D-lactate + Ubiquinone-8 -> Pyruvate + Ubiquinol-8  (cytosol)
   Genes: IS88_RS13670 or IS88_RS12920
   MetaNetX MNXR69308

18. Lactaldehyde Dehydrogenase, EC 1.2.1.22
   H2O + (S)-lactaldehyde + NAD+ -> 2 H+ + L-lactate + NADH  (cytosol)
   Genes: IS88_RS05440
   Rhea 14280; KEGG R01446; MetaNetX MNXR101018

19. L-Lactate dehydrogenase, irreversible
   2 Ferricytochrome c + L-lactate -> 2 Ferrocytochrome C + 2 H+ + Pyruvate  (cytosol)
   Genes: IS88_RS13125 or IS88_RS10565

20. L-Lactate dehydrogenase (ubiquinone), EC 1.1.2.3
   L-lactate + Ubiquinone-8 -> Pyruvate + Ubiquinol-8  (cytosol)
   Genes: IS88_RS10565 or IS88_RS13125
   MetaNetX MNXR55668

21. L-Lactate dehydrogenase (menaquinone), EC 1.1.2.3
   L-lactate + Menaquinone 8 -> Menaquinol 8 + Pyruvate  (cytosol)
   Genes: IS88_RS10565 or IS88_RS13125
   MetaNetX MNXR69304

22. Malic Enzyme (NADP), EC 1.1.1.40
   L-malate + NADP+ -> CO2 + NADPH + Pyruvate  (cytosol)
   Genes: IS88_RS07905
   Rhea 18256; KEGG R00216; MetaNetX MNXR101443

Genes: IS88_RS06265, IS88_RS15695, IS88_RS05525, IS88_RS07895, IS88_RS07900, IS88_RS08530, IS88_RS11885, IS88_RS08160, IS88_RS09065, IS88_RS09070, IS88_RS06860, IS88_RS17820, IS88_RS17825, IS88_RS17830, IS88_RS13670, IS88_RS12920, IS88_RS07330, IS88_RS05440, IS88_RS13125, IS88_RS10565, IS88_RS07905, IS88_RS05195, IS88_RS05190, IS88_RS12195, IS88_RS06735, IS88_RS05345

Subsystem: Pyruvate metabolism